Miscellaneous in Homo sapiens
Subsystem of blankName (saracardoso/Metabolic_Models), a genome-scale metabolic model of Homo sapiens. It holds 53 reactions and 68 genes.

reaction | equation | compartment | EC | gene rule | PMID
MAR05407 | CO2 + H2O => carbonate | extracellular | 4.2.1.1 | CA12 or CA2 or CA9 or CA14 or CA6 or CA1 or NAE1 or CA3 or CA4 or CA7 or CA5B or CA5A or CA8 or CA13 | 10938543, 11493685, 12713833, 12747791, 14640555, 17259996, 17504134, 17826101, 7011879, 7672338 Closed in the default model.
MAR05409 | carbonate => H+ + HCO3- | extracellular | - | - | - Closed in the default model.
MAR03955 | CO2 + H2O => H+ + HCO3- | cytosol | 4.2.1.1 | CA12 or CA2 or CA9 or CA14 or CA6 or CA1 or NAE1 or CA3 or CA4 or CA7 or CA5B or CA5A or CA8 or CA13 | -
MAR08749 | H+ + HCO3- => carbonate | cytosol | - | - | - Closed in the default model.
MAR03984 | 2 H2O2 => 2 H2O + O2 | peroxisome | 1.11.1.6 | CAT or ABTB2 | 12054464, 1657986
MAR04201 | H2O2 + methanol => formaldehyde + 2 H2O | cytosol | 1.11.1.6, 1.11.1.7 | PRDX6 or EPX or CAT or PXDN or PXDNL or LPO | 12054464 Closed in the default model.
MAR04202 | methanol + NAD+ => formaldehyde + H+ + NADH | cytosol | 1.1.1.244 | ADHFE1 or ADH6 or PTGR3 or ADH1A or ADH7 or ADH1B or ADH5 or ADH4 or ADH1C | - Closed in the default model.
MAR05127 | NH4+ => H+ + NH3 | cytosol | - | - | - Closed in the default model.
MAR05128 | NH4+ => H+ + NH3 | extracellular | - | - | - Closed in the default model.
MAR05363 | H2O + triphosphate => H+ + Pi + PPi | cytosol | 3.6.1.25 | - | 11278456
MAR05406 | CO2 + H2O => carbonate | cytosol | 4.2.1.1 | CA12 or CA2 or CA9 or CA14 or CA6 or CA1 or NAE1 or CA3 or CA4 or CA7 or CA5B or CA5A or CA8 or CA13 | 10938543, 11493685, 12713833, 12747791, 14640555, 17259996, 17504134, 17826101, 7011879, 7672338 Closed in the default model.
MAR07794 | H2O + PPi => H+ + 2 Pi | nucleus | - | LHPP or PPA2 or PRUNE1 or PPA1 | -
MAR08617 | H2O + triphosphate => H+ + Pi + PPi | mitochondria | - | - | -
MAR08750 | H+ + HCO3- => carbonate | mitochondria | - | - | - Closed in the default model.
MAR08751 | CO2 + H2O => carbonate | mitochondria | 4.2.1.1 | CA5B or CA5A | - Closed in the default model.
MAR08752 | H2O2 + methanol => formaldehyde + 2 H2O | lysosome | 1.11.1.7, 1.11.1.8, 1.11.2.2 | MPO or TPO or PRDX6 or EPX or LPO | - Closed in the default model.
Thioredoxin (Ubiquinone 10) Reductase (NADPH) | H+ + NADPH + ubiquinone => NADP+ + ubiquinol | cytosol | 1.8.1.9 | TXNRD1 | 12435734, 8577704, 8999974
Thioredoxin (Ubiquinone 10) Reductase (NADH) | H+ + NADH + ubiquinone => NAD+ + ubiquinol | cytosol | 1.8.1.9 | TXNRD1 | 12435734, 8577704, 8999974
Steroyl Coenzyme A, Hydrogen-Donor:Oxygen Oxidoreductase Polyunsaturated Fatty Acid Biosynthesis | 2 ferrocytochrome B5 + 2 H+ + O2 + palmitoyl-CoA => 2 ferricytochrome B5 + 2 H2O + palmitoleoyl-CoA | cytosol | 1.14.19.1 | SCD or SCD5 | 15907797, 17530838, 18286258
Steroyl Coenzyme A, Hydrogen-Donor:Oxygen Oxidoreductase Polyunsaturated Fatty Acid Biosynthesis | 2 ferrocytochrome B5 + 2 H+ + O2 + stearoyl-CoA => 2 ferricytochrome B5 + 2 H2O + oleoyl-CoA | cytosol | 1.14.19.1 | SCD or SCD5 | 15907797, 17530838, 18286258
2-Amino-4-Hydroxy-6- (Erythro-1, 2, 3-Trihydroxypropyl) Dihydropteridine Triphosphate Phosphohydrolase (Alkaline Optimum) | 3 H2O + 6-[(1S,2R)-1,2-dihydroxy-3-triphosphooxypropyl]-7,8-dihydropterin => dihydroneopterin + 2 H+ + 3 Pi | extracellular | 3.1.3.1 | ALPL | 1730777 Closed in the default model.
3, 4-Dihydroxymandelaldehyde:NAD+ Oxidoreductase Tyrosine Metabolism | H2O + NAD+ + 3,4-dihydroxymandelaldehyde => 2 H+ + NADH + 3,4-dihydroxymandelate | mitochondria | 1.2.1.5 | ALDH3B1 or ALDH3A1 or ALDH3B2 or ALDH1A3 | 10424772, 11958479, 3466164 Closed in the default model.
3, 4-Dihydroxymandelaldehyde:NADP+ Oxidoreductase Tyrosine Metabolism | H2O + NADP+ + 3,4-dihydroxymandelaldehyde => 2 H+ + NADPH + 3,4-dihydroxymandelate | mitochondria | 1.2.1.5 | ALDH3B1 or ALDH3A1 or ALDH3B2 or ALDH1A3 | 11790142, 12604221 Closed in the default model.
3-Methoxy-4-Hydroxyphenylacetaldehyde:NAD+ Oxidoreductase Tyrosine Metabolism | H2O + NAD+ + 3-methoxy-4-hydroxyphenylacetaldehyde => 2 H+ + NADH + homovanillate | mitochondria | 1.2.1.5 | ALDH3B1 or ALDH3A1 or ALDH3B2 or ALDH1A3 | 17379813, 18621017 Closed in the default model.
3-Methoxy-4-Hydroxyphenylacetaldehyde:NADP+ Oxidoreductase Tyrosine Metabolism | H2O + NADP+ + 3-methoxy-4-hydroxyphenylacetaldehyde => 2 H+ + NADPH + homovanillate | mitochondria | 1.2.1.5 | ALDH3B1 or ALDH3A1 or ALDH3B2 or ALDH1A3 | 1898068 Closed in the default model.
3-Methoxy-4-Hydroxyphenylglycolaldehyde:NAD+ Oxidoreductase Tyrosine Metabolism | H2O + NAD+ + 3-methoxy-4-hydroxyphenylglycolaldehyde => 2 H+ + NADH + vanillylmandelate | mitochondria | 1.2.1.5 | ALDH3B1 or ALDH3A1 or ALDH3B2 or ALDH1A3 | 17379813, 18621017 Closed in the default model.
3-Methoxy-4-Hydroxyphenylglycolaldehyde:NADP+ Oxidoreductase Tyrosine Metabolism | H2O + NADP+ + 3-methoxy-4-hydroxyphenylglycolaldehyde => 2 H+ + NADPH + vanillylmandelate | mitochondria | 1.2.1.5 | ALDH3B1 or ALDH3A1 or ALDH3B2 or ALDH1A3 | 17379813, 18621017 Closed in the default model.
Uroporphyrinogen I Carboxy-Lyase | 4 H+ + uroporphyrinogen I <=> 4 CO2 + coproporphyrinogen I | extracellular | 4.1.1.37 | UROD | 17360334
Sterol O-Acyltransferase | cholesterol + (2E)-hexadecenoyl-CoA => cholesterol-ester-palmn + CoA | endoplasmic reticulum | 2.3.1.26 | SOAT1 or SOAT2 | 2760547, 7822296, 9242919
Glycerol-3-Phosphate 1-O-Acyltransferase | sn-glycerol-3-phosphate + (2E)-hexadecenoyl-CoA => 1-acylglycerol-3P-palmn + CoA | cytosol | 2.3.1.15 | GPAT3 or GPAT4 | 12573444, 17170135, 17389595 Closed in the default model.
D-Galactosyl-N-Acetyl-D-Galactosaminyl- (N-Acetylneuraminyl)-D- Galactosyl-D-Glucosylceramide Galactohydrolase | H2O + GM1 => galactose + GM2 | extracellular | 3.2.1.23 | GLB1 | 12133002, 4475632, 5810070
Acyl-CoA Oxidase | butyryl-CoA + ubiquinone => crotonyl-CoA + ubiquinol | mitochondria | 1.3.3.6 | ACOX3 or ACOX1 | 17603022, 1774065, 3597357, 6240978, 7876265
Long-Chain-Acyl Coenzyme A Dehydrogenase | gamma-linolenoyl-CoA + 4 H+ + 2 malonyl-CoA + 2 NADPH + 2 O2 => 4 CO2 + 2 CoA + dihomo-gamma-linolenoyl-CoA + 2 H2O + 2 NADP+ | endoplasmic reticulum | 2.3.1.86 | - | - Closed in the default model.
Dihydrolipoyl Dehydrogenase | H+ + H2O2 + thiocyanate => H2O + hypothiocyanite | extracellular | 1.8.1.4 | LPO | 11013238, 9665099 Closed in the default model.
RE0936E | H2O + beta-casomorphin => isoleucine + beta-casomorphin (1-6) | extracellular | - | ACE2 | 10969042, 11815627 Closed in the default model.
RE0937E | H2O + neocasomorphin => isoleucine + neocasomorphin (1-5) | extracellular | 3.1.6.2 | ACE2 | 10969042, 11815627 Closed in the default model.
RE0938E | H2O + apelin-13 => phenylalanine + apelin-(1-12) | extracellular | - | ACE2 | 10969042, 11384769, 11815627 Closed in the default model.
Peroxidase | 3 H2O2 + 2 Cyanosulfurous Acid Anion => 6 H+ + 2 H2O + 2 sulfite + 2 Cyanate | extracellular | 1.11.1.7 | LPO | 11013238
2',3'-Cyclic-Nucleotide 3'-Phosphodiesterase | H2O + 2,3-cyclic-UMP <=> H+ + 3-UMP | extracellular | 3.1.4.37 | CNP | 12225906
Chymase | 2 H2O + kinetensin => leucine + phenylalanine + kinetensin 1-7 | extracellular | 3.4.21.39 | CMA1 | 1800960 Closed in the default model.
Carboxypeptidase A | H2O + kinetensin => leucine + kinetensin 1-8 | extracellular | 3.4.17.1 | CPA1 or CPA2 or CPA5 or CPA6 | 1800960 Closed in the default model.
Carboxypeptidase A | H2O + neuromedin N => leucine + neuromedin N(1-4) | extracellular | 3.4.17.1 | CPA1 or CPA2 or CPA5 or CPA6 | 1309362 Closed in the default model.
Peptidyl-Dipeptidase A | H2O + N-acetyl-seryl-aspartyl-lysyl-proline => N-acetyl-seryl-aspartate + lysyl-proline | extracellular | 3.4.15.1 | ACE2 or ACE | 11244003 Closed in the default model.
Peroxidase | chloride + H+ + H2O2 <=> H2O + hypochlorite | extracellular | 1.11.1.7 | LPO | 10753880
Peroxidase | H+ + nitrite + hypochlorite <=> H2O + nitryl-chloride | extracellular | 1.11.1.7 | LPO | 9450756
Beta-Glucuronidase | H2O + gamma-CEHC-glucuronide <=> H+ + glucuronate + gamma-carboxyethyl-hydroxychroman | extracellular | 3.2.1.31 | KL | 10191290
Beta-Glucuronidase | H2O + alpha-CEHC-glucuronide => H+ + glucuronate + 3-carboxy-alpha-chromanol | extracellular | 3.2.1.31 | KL | 10191290, 10690708, 11087858, 11818531 Closed in the default model.
P-Cresol Sulfate Formation from P-Cresol | PAPS + P-Cresol => PAP + P-Cresol Sulfate | cytosol | - | SULT1A1 | 19667173, 22306194
Oxaloacetate Decarboxylase | H+ + OAA => CO2 + pyruvate | cytosol | - | - | - Closed in the default model.
Transport of De-Fuc Form of Pa6, Lysosomal | de-Fuc form of PA6 (wo peptide linkage) [cytosol] => de-Fuc form of PA6 (wo peptide linkage) [lysosome] | several | - | - | - Closed in the default model.
2-Deoxyuridine 5-Diphosphate:Oxidized-Thioredoxin 2-Oxidoreductase | dADP + H2O + oxidized thioredoxin => ADP + thioredoxin | mitochondria | 1.17.4.1 | (RRM2B and TXN2 and RRM1 and RRM2) or (RRM2B and TXN and RRM1 and RRM2) | 5553404, 5671058
NADPH:Oxidized-Thioredoxin Oxidoreductase | NADP+ + thioredoxin => H+ + NADPH + oxidized thioredoxin | mitochondria | 1.8.1.9 | TXNRD2 or TXNRD1 | 5553404, 5671058
2-Deoxyuridine 5-Diphosphate:Oxidized-Thioredoxin 2-Oxidoreductase | dGDP + H2O + oxidized thioredoxin => GDP + thioredoxin | mitochondria | 1.17.4.1 | (RRM2B and TXN2 and RRM1 and RRM2) or (RRM2B and TXN and RRM1 and RRM2) | 5553404, 5671058